Cardiolipin Biosynthesis CL(10:0/i-14:0/22:0/22:0) (SMP0181168, PW182860)

Organism: Homo sapiens
Category: Metabolite Pathway / Metabolic

Description
Cardiolipin (CL) is an important component of the inner mitochondrial membrane where it constitutes about 20% of the total lipid composition. It is essential for the optimal function of numerous enzymes that are involved in mitochondrial energy metabolism (Wikipedia). Cardiolipin biosynthesis occurs mainly in the mitochondria, but there also exists an alternative synthesis route for CDP-diacylglycerol that takes place in the endoplasmic reticulum. This second route may supplement this pathway. All membrane-localized enzymes are coloured dark green in the image. First, dihydroxyacetone phosphate (or glycerone phosphate) from glycolysis is used by the cytosolic enzyme glycerol-3-phosphate dehydrogenase [NAD(+)] to synthesize sn-glycerol 3-phosphate. Second, the mitochondrial outer membrane enzyme glycerol-3-phosphate acyltransferase esterifies an acyl-group to the sn-1 position of sn-glycerol 3-phosphate to form 1-acyl-sn-glycerol 3-phosphate (lysophosphatidic acid or LPA). Third, the enzyme 1-acyl-sn-glycerol-3-phosphate acyltransferase converts LPA into phosphatidic acid (PA or 1,2-diacyl-sn-glycerol 3-phosphate) by esterifying an acyl-group to the sn-2 position of the glycerol backbone. PA is then transferred to the inner mitochondrial membrane to continue cardiolipin synthesis. Fourth, magnesium-dependent phosphatidate cytidylyltransferase catalyzes the conversion of PA into CDP-diacylglycerol. Fifth, CDP-diacylglycerol--glycerol-3-phosphate 3-phosphatidyltransferase synthesizes phosphatidylglycerophosphate (PGP). Sixth, phosphatidylglycerophosphatase and protein-tyrosine phosphatase dephosphorylates PGP to form phosphatidylglycerol (PG). Last, cardiolipin synthase catalyzes the synthesis of cardiolipin by transferring a phosphatidyl group from a second CDP-diacylglycerol to PG. It requires a divalent metal cation cofactor.

Proteins
Glycerol-3-phosphate dehydrogenase [NAD(+)], cytoplasmic (GPD1, P21695); 1-Acyl-sn-glycerol-3-phosphate acyltransferase epsilon (AGPAT5, Q9NUQ2); Phosphatidate cytidylyltransferase 2 (CDS2, O95674); CDP-diacylglycerol--glycerol-3-phosphate 3-phosphatidyltransferase, mitochondrial (PGS1, Q32NB8); Phosphatidylglycerophosphatase and protein-tyrosine phosphatase 1 (PTPMT1, Q8WUK0); Cardiolipin synthase (CRLS1, Q9UJA2); Glycerol-3-phosphate acyltransferase

Genes in the diagram
GPAM

Metabolites
CDP-DG(22:0/22:0); Coenzyme A; Cytidine monophosphate; Cytidine triphosphate; Decanoyl-CoA; Dihydroxyacetone phosphate; Glycerol 3-phosphate; Hydrogen Ion; Isotetradecanoyl-CoA; LysoPA(10:0/0:0); NAD; NADH; PA(10:0/i-14:0); PG(16:0/16:0); Phosphate; Pyrophosphate; Water

Reactions among these elements
1. Dihydroxyacetone phosphate + NADH => Glycerol 3-phosphate + NAD; enzyme: Glycerol-3-phosphate dehydrogenase [NAD(+)], cytoplasmic (GPD1)
2. Decanoyl-CoA + Glycerol 3-phosphate => Coenzyme A + LysoPA(10:0/0:0); enzyme: Glycerol-3-phosphate acyltransferase (GPAM), glycerol-3-phosphate acyltransferase
3. LysoPA(10:0/0:0) + Isotetradecanoyl-CoA => Coenzyme A + PA(10:0/i-14:0); enzyme: 1-Acyl-sn-glycerol-3-phosphate acyltransferase epsilon

References
PMID 16678169, PMID 21173190, PMID 22409430, PMID 18238778, PMID 16460752, PMID 24549054, PMID 7772607, PMID 14702039, PMID 17974005